pcLactis_Model (pcLactis): Translation (part 15 of 52)
Organism: Lactococcus cremoris subsp. cremoris MG1363
2300 reactions and 6 genes.

reaction | equation | compartment | EC | gene rule | PMID
R_translation_elongation_TU1G1R_194_llmg_0139 | 8 A_charged_in_tRNA_Ala_GCA_elongated + 4 A_charged_in_tRNA_Ala_GCC_elongated + 3 A_charged_in_tRNA_Ala_GCG_elongated + 16 A_charged_in_tRNA_Ala_GCU_elongated + C_charged_in_tRNA_Cys_UGC_elongated + C_charged_in_tRNA_Cys_UGU_elongated + 8 D_charged_in_tRNA_Asp_GAC_elongated + 18 D_charged_in_tRNA_Asp_GAU_elongated + 29 E_charged_in_tRNA_Glu_GAA_elongated + 10 E_charged_in_tRNA_Glu_GAG_elongated + 3 F_charged_in_tRNA_Phe_UUC_elongated + 17 F_charged_in_tRNA_Phe_UUU_elongated + 13 G_charged_in_tRNA_Gly_GGA_elongated + G_charged_in_tRNA_Gly_GGC_elongated + 4 G_charged_in_tRNA_Gly_GGG_elongated + 8 G_charged_in_tRNA_Gly_GGU_elongated + 2 H_charged_in_tRNA_His_CAC_elongated + 11 H_charged_in_tRNA_His_CAU_elongated + 5 I_charged_in_tRNA_Ile_AUA_elongated + 2 I_charged_in_tRNA_Ile_AUC_elongated + 16 I_charged_in_tRNA_Ile_AUU_elongated + 24 K_charged_in_tRNA_Lys_AAA_elongated + 8 K_charged_in_tRNA_Lys_AAG_elongated + 2 L_charged_in_tRNA_Leu_CUC_elongated + 2 L_charged_in_tRNA_Leu_CUG_elongated + 19 L_charged_in_tRNA_Leu_CUU_elongated + 23 L_charged_in_tRNA_Leu_UUA_elongated + 14 L_charged_in_tRNA_Leu_UUG_elongated + 20 charged_in_tRNA_Met_AUG_elongated + 5 N_charged_in_tRNA_Asn_AAC_elongated + 14 N_charged_in_tRNA_Asn_AAU_elongated + 4 P_charged_in_tRNA_Pro_CCA_elongated + 2 P_charged_in_tRNA_Pro_CCG_elongated + 4 P_charged_in_tRNA_Pro_CCU_elongated + 19 Q_charged_in_tRNA_Gln_CAA_elongated + 6 R_charged_in_tRNA_Arg_AGA_elongated + 3 R_charged_in_tRNA_Arg_AGG_elongated + 3 R_charged_in_tRNA_Arg_CGA_elongated + R_charged_in_tRNA_Arg_CGC_elongated + R_charged_in_tRNA_Arg_CGG_elongated + 4 R_charged_in_tRNA_Arg_CGU_elongated + 2 S_charged_in_tRNA_Ser_AGC_elongated + 7 S_charged_in_tRNA_Ser_AGU_elongated + 9 S_charged_in_tRNA_Ser_UCA_elongated + 3 S_charged_in_tRNA_Ser_UCC_elongated + S_charged_in_tRNA_Ser_UCG_elongated + 12 S_charged_in_tRNA_Ser_UCU_elongated + 6 T_charged_in_tRNA_Thr_ACA_elongated + 6 T_charged_in_tRNA_Thr_ACC_elongated + 3 T_charged_in_tRNA_Thr_ACG_elongated + 14 T_charged_in_tRNA_Thr_ACU_elongated + 9 V_charged_in_tRNA_Val_GUA_elongated + 3 V_charged_in_tRNA_Val_GUC_elongated + 2 V_charged_in_tRNA_Val_GUG_elongated + 8 V_charged_in_tRNA_Val_GUU_elongated + 2 W_charged_in_tRNA_Trp_UGG_elongated + Y_charged_in_tRNA_Tyr_UAC_elongated + 12 Y_charged_in_tRNA_Tyr_UAU_elongated + TU1G1R_194_llmg_0139_initiated => 458 H2O + TU1G1R_194_llmg_0139_elongated | cytosol | - | ribosome_70S_c | -
R_translation_termination_TU1G1R_194_llmg_0139 | H2O + GTP C10H12N5O14P3 + TU1G1R_194_llmg_0139_elongated => H+ + Phosphate + GDP C10H12N5O11P2 + llmg_0139_nascent | cytosol | - | RFRrf_UGA_Enzyme_c | -
R_translation_elongation_TU1G1R_1970_llmg_1637 | 14 A_charged_in_tRNA_Ala_GCA_elongated + 7 A_charged_in_tRNA_Ala_GCC_elongated + 4 A_charged_in_tRNA_Ala_GCG_elongated + 19 A_charged_in_tRNA_Ala_GCU_elongated + C_charged_in_tRNA_Cys_UGC_elongated + 2 C_charged_in_tRNA_Cys_UGU_elongated + 2 D_charged_in_tRNA_Asp_GAC_elongated + 6 D_charged_in_tRNA_Asp_GAU_elongated + 8 E_charged_in_tRNA_Glu_GAA_elongated + 13 F_charged_in_tRNA_Phe_UUC_elongated + 19 F_charged_in_tRNA_Phe_UUU_elongated + 17 G_charged_in_tRNA_Gly_GGA_elongated + 5 G_charged_in_tRNA_Gly_GGC_elongated + G_charged_in_tRNA_Gly_GGG_elongated + 22 G_charged_in_tRNA_Gly_GGU_elongated + 2 H_charged_in_tRNA_His_CAC_elongated + 4 H_charged_in_tRNA_His_CAU_elongated + 7 I_charged_in_tRNA_Ile_AUA_elongated + 10 I_charged_in_tRNA_Ile_AUC_elongated + 26 I_charged_in_tRNA_Ile_AUU_elongated + 19 K_charged_in_tRNA_Lys_AAA_elongated + K_charged_in_tRNA_Lys_AAG_elongated + 5 L_charged_in_tRNA_Leu_CUA_elongated + 6 L_charged_in_tRNA_Leu_CUC_elongated + 2 L_charged_in_tRNA_Leu_CUG_elongated + 19 L_charged_in_tRNA_Leu_CUU_elongated + 13 L_charged_in_tRNA_Leu_UUA_elongated + 12 L_charged_in_tRNA_Leu_UUG_elongated + 22 charged_in_tRNA_Met_AUG_elongated + 7 N_charged_in_tRNA_Asn_AAC_elongated + 13 N_charged_in_tRNA_Asn_AAU_elongated + 6 P_charged_in_tRNA_Pro_CCA_elongated + P_charged_in_tRNA_Pro_CCC_elongated + P_charged_in_tRNA_Pro_CCG_elongated + 4 P_charged_in_tRNA_Pro_CCU_elongated + 7 Q_charged_in_tRNA_Gln_CAA_elongated + 2 Q_charged_in_tRNA_Gln_CAG_elongated + 2 R_charged_in_tRNA_Arg_AGA_elongated + 2 R_charged_in_tRNA_Arg_CGA_elongated + R_charged_in_tRNA_Arg_CGC_elongated + 3 S_charged_in_tRNA_Ser_AGU_elongated + 6 S_charged_in_tRNA_Ser_UCA_elongated + 2 S_charged_in_tRNA_Ser_UCG_elongated + 13 S_charged_in_tRNA_Ser_UCU_elongated + 9 T_charged_in_tRNA_Thr_ACA_elongated + T_charged_in_tRNA_Thr_ACC_elongated + 2 T_charged_in_tRNA_Thr_ACG_elongated + 9 T_charged_in_tRNA_Thr_ACU_elongated + 12 V_charged_in_tRNA_Val_GUA_elongated + 5 V_charged_in_tRNA_Val_GUC_elongated + V_charged_in_tRNA_Val_GUG_elongated + 15 V_charged_in_tRNA_Val_GUU_elongated + 2 W_charged_in_tRNA_Trp_UGG_elongated + 2 Y_charged_in_tRNA_Tyr_UAC_elongated + 8 Y_charged_in_tRNA_Tyr_UAU_elongated + TU1G1R_1970_llmg_1637_initiated => 424 H2O + TU1G1R_1970_llmg_1637_elongated | cytosol | - | ribosome_70S_c | -
R_translation_termination_TU1G1R_1970_llmg_1637 | H2O + GTP C10H12N5O14P3 + TU1G1R_1970_llmg_1637_elongated => H+ + Phosphate + GDP C10H12N5O11P2 + llmg_1637_nascent | cytosol | - | RFRrf_UAA_UAG_Enzyme_c | -
R_translation_elongation_TU1G1R_1970_llmg_1638 | 16 A_charged_in_tRNA_Ala_GCA_elongated + 4 A_charged_in_tRNA_Ala_GCC_elongated + 3 A_charged_in_tRNA_Ala_GCG_elongated + 24 A_charged_in_tRNA_Ala_GCU_elongated + C_charged_in_tRNA_Cys_UGC_elongated + C_charged_in_tRNA_Cys_UGU_elongated + 7 D_charged_in_tRNA_Asp_GAC_elongated + 29 D_charged_in_tRNA_Asp_GAU_elongated + 36 E_charged_in_tRNA_Glu_GAA_elongated + 4 E_charged_in_tRNA_Glu_GAG_elongated + 8 F_charged_in_tRNA_Phe_UUC_elongated + 15 F_charged_in_tRNA_Phe_UUU_elongated + 14 G_charged_in_tRNA_Gly_GGA_elongated + 2 G_charged_in_tRNA_Gly_GGC_elongated + G_charged_in_tRNA_Gly_GGG_elongated + 28 G_charged_in_tRNA_Gly_GGU_elongated + 4 H_charged_in_tRNA_His_CAC_elongated + 7 H_charged_in_tRNA_His_CAU_elongated + 9 I_charged_in_tRNA_Ile_AUC_elongated + 28 I_charged_in_tRNA_Ile_AUU_elongated + 30 K_charged_in_tRNA_Lys_AAA_elongated + 2 K_charged_in_tRNA_Lys_AAG_elongated + L_charged_in_tRNA_Leu_CUA_elongated + 21 L_charged_in_tRNA_Leu_CUU_elongated + 12 L_charged_in_tRNA_Leu_UUA_elongated + 13 L_charged_in_tRNA_Leu_UUG_elongated + 12 charged_in_tRNA_Met_AUG_elongated + 8 N_charged_in_tRNA_Asn_AAC_elongated + 16 N_charged_in_tRNA_Asn_AAU_elongated + 17 P_charged_in_tRNA_Pro_CCA_elongated + P_charged_in_tRNA_Pro_CCG_elongated + 9 P_charged_in_tRNA_Pro_CCU_elongated + 20 Q_charged_in_tRNA_Gln_CAA_elongated + 2 R_charged_in_tRNA_Arg_AGA_elongated + R_charged_in_tRNA_Arg_CGC_elongated + 10 R_charged_in_tRNA_Arg_CGU_elongated + S_charged_in_tRNA_Ser_AGC_elongated + 3 S_charged_in_tRNA_Ser_AGU_elongated + 11 S_charged_in_tRNA_Ser_UCA_elongated + 6 S_charged_in_tRNA_Ser_UCU_elongated + 19 T_charged_in_tRNA_Thr_ACA_elongated + 19 T_charged_in_tRNA_Thr_ACU_elongated + 11 V_charged_in_tRNA_Val_GUA_elongated + 2 V_charged_in_tRNA_Val_GUC_elongated + 23 V_charged_in_tRNA_Val_GUU_elongated + 4 W_charged_in_tRNA_Trp_UGG_elongated + 13 Y_charged_in_tRNA_Tyr_UAC_elongated + 11 Y_charged_in_tRNA_Tyr_UAU_elongated + TU1G1R_1970_llmg_1638_initiated => 539 H2O + TU1G1R_1970_llmg_1638_elongated | cytosol | - | ribosome_70S_c | -
R_translation_termination_TU1G1R_1970_llmg_1638 | H2O + GTP C10H12N5O14P3 + TU1G1R_1970_llmg_1638_elongated => H+ + Phosphate + GDP C10H12N5O11P2 + llmg_1638_nascent | cytosol | - | RFRrf_UAA_UAG_Enzyme_c | -
R_translation_elongation_TU1G1R_2056_llmg_1704 | 9 A_charged_in_tRNA_Ala_GCA_elongated + 4 A_charged_in_tRNA_Ala_GCC_elongated + 5 A_charged_in_tRNA_Ala_GCG_elongated + 14 A_charged_in_tRNA_Ala_GCU_elongated + C_charged_in_tRNA_Cys_UGC_elongated + 3 C_charged_in_tRNA_Cys_UGU_elongated + 2 D_charged_in_tRNA_Asp_GAC_elongated + 18 D_charged_in_tRNA_Asp_GAU_elongated + 23 E_charged_in_tRNA_Glu_GAA_elongated + 5 E_charged_in_tRNA_Glu_GAG_elongated + 2 F_charged_in_tRNA_Phe_UUC_elongated + 9 F_charged_in_tRNA_Phe_UUU_elongated + 7 G_charged_in_tRNA_Gly_GGA_elongated + 2 G_charged_in_tRNA_Gly_GGC_elongated + 2 G_charged_in_tRNA_Gly_GGG_elongated + 15 G_charged_in_tRNA_Gly_GGU_elongated + H_charged_in_tRNA_His_CAC_elongated + 8 H_charged_in_tRNA_His_CAU_elongated + 4 I_charged_in_tRNA_Ile_AUA_elongated + 3 I_charged_in_tRNA_Ile_AUC_elongated + 27 I_charged_in_tRNA_Ile_AUU_elongated + 21 K_charged_in_tRNA_Lys_AAA_elongated + 6 K_charged_in_tRNA_Lys_AAG_elongated + L_charged_in_tRNA_Leu_CUA_elongated + L_charged_in_tRNA_Leu_CUC_elongated + L_charged_in_tRNA_Leu_CUG_elongated + 9 L_charged_in_tRNA_Leu_CUU_elongated + 11 L_charged_in_tRNA_Leu_UUA_elongated + 8 L_charged_in_tRNA_Leu_UUG_elongated + 9 charged_in_tRNA_Met_AUG_elongated + 3 N_charged_in_tRNA_Asn_AAC_elongated + 13 N_charged_in_tRNA_Asn_AAU_elongated + 6 P_charged_in_tRNA_Pro_CCA_elongated + P_charged_in_tRNA_Pro_CCC_elongated + 2 P_charged_in_tRNA_Pro_CCG_elongated + 3 P_charged_in_tRNA_Pro_CCU_elongated + 8 Q_charged_in_tRNA_Gln_CAA_elongated + 2 Q_charged_in_tRNA_Gln_CAG_elongated + 4 R_charged_in_tRNA_Arg_AGA_elongated + 3 R_charged_in_tRNA_Arg_CGA_elongated + R_charged_in_tRNA_Arg_CGG_elongated + 6 R_charged_in_tRNA_Arg_CGU_elongated + S_charged_in_tRNA_Ser_AGC_elongated + 4 S_charged_in_tRNA_Ser_AGU_elongated + 7 S_charged_in_tRNA_Ser_UCA_elongated + S_charged_in_tRNA_Ser_UCC_elongated + S_charged_in_tRNA_Ser_UCG_elongated + 6 S_charged_in_tRNA_Ser_UCU_elongated + 3 T_charged_in_tRNA_Thr_ACA_elongated + T_charged_in_tRNA_Thr_ACC_elongated + 6 T_charged_in_tRNA_Thr_ACG_elongated + 13 T_charged_in_tRNA_Thr_ACU_elongated + 3 V_charged_in_tRNA_Val_GUA_elongated + V_charged_in_tRNA_Val_GUC_elongated + 5 V_charged_in_tRNA_Val_GUG_elongated + 16 V_charged_in_tRNA_Val_GUU_elongated + 6 W_charged_in_tRNA_Trp_UGG_elongated + 2 Y_charged_in_tRNA_Tyr_UAC_elongated + 7 Y_charged_in_tRNA_Tyr_UAU_elongated + TU1G1R_2056_llmg_1704_initiated => 366 H2O + TU1G1R_2056_llmg_1704_elongated | cytosol | - | ribosome_70S_c | -
R_translation_termination_TU1G1R_2056_llmg_1704 | H2O + GTP C10H12N5O14P3 + TU1G1R_2056_llmg_1704_elongated => H+ + Phosphate + GDP C10H12N5O11P2 + llmg_1704_nascent | cytosol | - | RFRrf_UAA_UAG_Enzyme_c | -
R_translation_elongation_TU1G1R_2088_llmg_1725 | 11 A_charged_in_tRNA_Ala_GCA_elongated + 5 A_charged_in_tRNA_Ala_GCC_elongated + 2 A_charged_in_tRNA_Ala_GCG_elongated + 8 A_charged_in_tRNA_Ala_GCU_elongated + 4 C_charged_in_tRNA_Cys_UGC_elongated + C_charged_in_tRNA_Cys_UGU_elongated + 14 D_charged_in_tRNA_Asp_GAC_elongated + 15 D_charged_in_tRNA_Asp_GAU_elongated + 24 E_charged_in_tRNA_Glu_GAA_elongated + E_charged_in_tRNA_Glu_GAG_elongated + 10 F_charged_in_tRNA_Phe_UUC_elongated + 8 F_charged_in_tRNA_Phe_UUU_elongated + 16 G_charged_in_tRNA_Gly_GGA_elongated + 3 G_charged_in_tRNA_Gly_GGC_elongated + 2 G_charged_in_tRNA_Gly_GGG_elongated + 17 G_charged_in_tRNA_Gly_GGU_elongated + 4 H_charged_in_tRNA_His_CAC_elongated + 6 H_charged_in_tRNA_His_CAU_elongated + 3 I_charged_in_tRNA_Ile_AUC_elongated + 8 I_charged_in_tRNA_Ile_AUU_elongated + 21 K_charged_in_tRNA_Lys_AAA_elongated + 4 K_charged_in_tRNA_Lys_AAG_elongated + L_charged_in_tRNA_Leu_CUC_elongated + L_charged_in_tRNA_Leu_CUG_elongated + 12 L_charged_in_tRNA_Leu_CUU_elongated + 8 L_charged_in_tRNA_Leu_UUA_elongated + 4 L_charged_in_tRNA_Leu_UUG_elongated + 13 charged_in_tRNA_Met_AUG_elongated + 2 N_charged_in_tRNA_Asn_AAC_elongated + 9 N_charged_in_tRNA_Asn_AAU_elongated + 4 P_charged_in_tRNA_Pro_CCA_elongated + 2 P_charged_in_tRNA_Pro_CCC_elongated + 6 P_charged_in_tRNA_Pro_CCU_elongated + 18 Q_charged_in_tRNA_Gln_CAA_elongated + 2 R_charged_in_tRNA_Arg_AGA_elongated + R_charged_in_tRNA_Arg_CGC_elongated + 10 R_charged_in_tRNA_Arg_CGU_elongated + 3 S_charged_in_tRNA_Ser_AGC_elongated + 4 S_charged_in_tRNA_Ser_AGU_elongated + 3 S_charged_in_tRNA_Ser_UCA_elongated + S_charged_in_tRNA_Ser_UCC_elongated + S_charged_in_tRNA_Ser_UCG_elongated + S_charged_in_tRNA_Ser_UCU_elongated + 11 T_charged_in_tRNA_Thr_ACA_elongated + 5 T_charged_in_tRNA_Thr_ACC_elongated + 2 T_charged_in_tRNA_Thr_ACG_elongated + 10 T_charged_in_tRNA_Thr_ACU_elongated + 4 V_charged_in_tRNA_Val_GUA_elongated + 13 V_charged_in_tRNA_Val_GUC_elongated + V_charged_in_tRNA_Val_GUG_elongated + 13 V_charged_in_tRNA_Val_GUU_elongated + 3 W_charged_in_tRNA_Trp_UGG_elongated + 5 Y_charged_in_tRNA_Tyr_UAC_elongated + 15 Y_charged_in_tRNA_Tyr_UAU_elongated + TU1G1R_2088_llmg_1725_initiated => 375 H2O + TU1G1R_2088_llmg_1725_elongated | cytosol | - | ribosome_70S_c | -
R_translation_termination_TU1G1R_2088_llmg_1725 | H2O + GTP C10H12N5O14P3 + TU1G1R_2088_llmg_1725_elongated => H+ + Phosphate + GDP C10H12N5O11P2 + llmg_1725_nascent | cytosol | - | RFRrf_UAA_UAG_Enzyme_c | -
R_translation_elongation_TU1G1R_2094_llmg_1729 | 27 A_charged_in_tRNA_Ala_GCA_elongated + 16 A_charged_in_tRNA_Ala_GCC_elongated + 8 A_charged_in_tRNA_Ala_GCG_elongated + 28 A_charged_in_tRNA_Ala_GCU_elongated + C_charged_in_tRNA_Cys_UGC_elongated + 3 C_charged_in_tRNA_Cys_UGU_elongated + 9 D_charged_in_tRNA_Asp_GAC_elongated + 28 D_charged_in_tRNA_Asp_GAU_elongated + 36 E_charged_in_tRNA_Glu_GAA_elongated + 7 E_charged_in_tRNA_Glu_GAG_elongated + 2 F_charged_in_tRNA_Phe_UUC_elongated + 27 F_charged_in_tRNA_Phe_UUU_elongated + 16 G_charged_in_tRNA_Gly_GGA_elongated + 2 G_charged_in_tRNA_Gly_GGC_elongated + 5 G_charged_in_tRNA_Gly_GGG_elongated + 20 G_charged_in_tRNA_Gly_GGU_elongated + 2 H_charged_in_tRNA_His_CAC_elongated + 9 H_charged_in_tRNA_His_CAU_elongated + 6 I_charged_in_tRNA_Ile_AUA_elongated + 10 I_charged_in_tRNA_Ile_AUC_elongated + 46 I_charged_in_tRNA_Ile_AUU_elongated + 42 K_charged_in_tRNA_Lys_AAA_elongated + 6 K_charged_in_tRNA_Lys_AAG_elongated + 5 L_charged_in_tRNA_Leu_CUA_elongated + 5 L_charged_in_tRNA_Leu_CUC_elongated + 6 L_charged_in_tRNA_Leu_CUG_elongated + 11 L_charged_in_tRNA_Leu_CUU_elongated + 32 L_charged_in_tRNA_Leu_UUA_elongated + 23 L_charged_in_tRNA_Leu_UUG_elongated + 24 charged_in_tRNA_Met_AUG_elongated + N_charged_in_tRNA_Asn_AAC_elongated + 32 N_charged_in_tRNA_Asn_AAU_elongated + 7 P_charged_in_tRNA_Pro_CCA_elongated + P_charged_in_tRNA_Pro_CCC_elongated + 3 P_charged_in_tRNA_Pro_CCG_elongated + 5 P_charged_in_tRNA_Pro_CCU_elongated + 12 Q_charged_in_tRNA_Gln_CAA_elongated + 6 Q_charged_in_tRNA_Gln_CAG_elongated + 5 R_charged_in_tRNA_Arg_AGA_elongated + 2 R_charged_in_tRNA_Arg_CGA_elongated + 2 R_charged_in_tRNA_Arg_CGC_elongated + R_charged_in_tRNA_Arg_CGG_elongated + 4 R_charged_in_tRNA_Arg_CGU_elongated + 4 S_charged_in_tRNA_Ser_AGC_elongated + 11 S_charged_in_tRNA_Ser_AGU_elongated + 21 S_charged_in_tRNA_Ser_UCA_elongated + 2 S_charged_in_tRNA_Ser_UCC_elongated + 5 S_charged_in_tRNA_Ser_UCG_elongated + 14 S_charged_in_tRNA_Ser_UCU_elongated + 20 T_charged_in_tRNA_Thr_ACA_elongated + 4 T_charged_in_tRNA_Thr_ACC_elongated + 8 T_charged_in_tRNA_Thr_ACG_elongated + 15 T_charged_in_tRNA_Thr_ACU_elongated + 10 V_charged_in_tRNA_Val_GUA_elongated + 12 V_charged_in_tRNA_Val_GUC_elongated + 12 V_charged_in_tRNA_Val_GUG_elongated + 24 V_charged_in_tRNA_Val_GUU_elongated + 5 W_charged_in_tRNA_Trp_UGG_elongated + Y_charged_in_tRNA_Tyr_UAC_elongated + 8 Y_charged_in_tRNA_Tyr_UAU_elongated + TU1G1R_2094_llmg_1729_initiated => 719 H2O + TU1G1R_2094_llmg_1729_elongated | cytosol | - | ribosome_70S_c | -
R_translation_termination_TU1G1R_2094_llmg_1729 | H2O + GTP C10H12N5O14P3 + TU1G1R_2094_llmg_1729_elongated => H+ + Phosphate + GDP C10H12N5O11P2 + llmg_1729_nascent | cytosol | - | RFRrf_UAA_UAG_Enzyme_c | -
R_translation_elongation_TU1G1R_2098_llmg_1732 | 10 A_charged_in_tRNA_Ala_GCA_elongated + 8 A_charged_in_tRNA_Ala_GCC_elongated + 4 A_charged_in_tRNA_Ala_GCG_elongated + 19 A_charged_in_tRNA_Ala_GCU_elongated + C_charged_in_tRNA_Cys_UGC_elongated + 4 C_charged_in_tRNA_Cys_UGU_elongated + 2 D_charged_in_tRNA_Asp_GAC_elongated + 8 D_charged_in_tRNA_Asp_GAU_elongated + 17 E_charged_in_tRNA_Glu_GAA_elongated + 5 E_charged_in_tRNA_Glu_GAG_elongated + 6 F_charged_in_tRNA_Phe_UUU_elongated + 13 G_charged_in_tRNA_Gly_GGA_elongated + 2 G_charged_in_tRNA_Gly_GGC_elongated + 4 G_charged_in_tRNA_Gly_GGG_elongated + 13 G_charged_in_tRNA_Gly_GGU_elongated + H_charged_in_tRNA_His_CAC_elongated + 2 H_charged_in_tRNA_His_CAU_elongated + 2 I_charged_in_tRNA_Ile_AUA_elongated + 2 I_charged_in_tRNA_Ile_AUC_elongated + 15 I_charged_in_tRNA_Ile_AUU_elongated + 10 K_charged_in_tRNA_Lys_AAA_elongated + K_charged_in_tRNA_Lys_AAG_elongated + 3 L_charged_in_tRNA_Leu_CUA_elongated + 3 L_charged_in_tRNA_Leu_CUG_elongated + 3 L_charged_in_tRNA_Leu_CUU_elongated + 11 L_charged_in_tRNA_Leu_UUA_elongated + 7 L_charged_in_tRNA_Leu_UUG_elongated + 14 charged_in_tRNA_Met_AUG_elongated + 2 N_charged_in_tRNA_Asn_AAC_elongated + 10 N_charged_in_tRNA_Asn_AAU_elongated + 3 P_charged_in_tRNA_Pro_CCA_elongated + P_charged_in_tRNA_Pro_CCC_elongated + P_charged_in_tRNA_Pro_CCG_elongated + P_charged_in_tRNA_Pro_CCU_elongated + 10 Q_charged_in_tRNA_Gln_CAA_elongated + Q_charged_in_tRNA_Gln_CAG_elongated + R_charged_in_tRNA_Arg_AGA_elongated + R_charged_in_tRNA_Arg_CGA_elongated + R_charged_in_tRNA_Arg_CGC_elongated + 4 R_charged_in_tRNA_Arg_CGU_elongated + 7 S_charged_in_tRNA_Ser_UCA_elongated + 2 S_charged_in_tRNA_Ser_UCC_elongated + 4 S_charged_in_tRNA_Ser_UCG_elongated + 4 S_charged_in_tRNA_Ser_UCU_elongated + 9 T_charged_in_tRNA_Thr_ACA_elongated + 2 T_charged_in_tRNA_Thr_ACC_elongated + T_charged_in_tRNA_Thr_ACG_elongated + 5 T_charged_in_tRNA_Thr_ACU_elongated + 2 V_charged_in_tRNA_Val_GUA_elongated + 8 V_charged_in_tRNA_Val_GUC_elongated + V_charged_in_tRNA_Val_GUG_elongated + 10 V_charged_in_tRNA_Val_GUU_elongated + W_charged_in_tRNA_Trp_UGG_elongated + Y_charged_in_tRNA_Tyr_UAC_elongated + 3 Y_charged_in_tRNA_Tyr_UAU_elongated + TU1G1R_2098_llmg_1732_initiated => 286 H2O + TU1G1R_2098_llmg_1732_elongated | cytosol | - | ribosome_70S_c | -
R_translation_termination_TU1G1R_2098_llmg_1732 | H2O + GTP C10H12N5O14P3 + TU1G1R_2098_llmg_1732_elongated => H+ + Phosphate + GDP C10H12N5O11P2 + llmg_1732_nascent | cytosol | - | RFRrf_UAA_UAG_Enzyme_c | -
R_translation_elongation_TU1G1R_2108_llmg_1738 | 6 A_charged_in_tRNA_Ala_GCA_elongated + 3 A_charged_in_tRNA_Ala_GCC_elongated + A_charged_in_tRNA_Ala_GCG_elongated + 12 A_charged_in_tRNA_Ala_GCU_elongated + C_charged_in_tRNA_Cys_UGC_elongated + 2 C_charged_in_tRNA_Cys_UGU_elongated + 7 D_charged_in_tRNA_Asp_GAC_elongated + 26 D_charged_in_tRNA_Asp_GAU_elongated + 24 E_charged_in_tRNA_Glu_GAA_elongated + 6 E_charged_in_tRNA_Glu_GAG_elongated + 3 F_charged_in_tRNA_Phe_UUC_elongated + 28 F_charged_in_tRNA_Phe_UUU_elongated + 13 G_charged_in_tRNA_Gly_GGA_elongated + 5 G_charged_in_tRNA_Gly_GGC_elongated + 5 G_charged_in_tRNA_Gly_GGG_elongated + 10 G_charged_in_tRNA_Gly_GGU_elongated + H_charged_in_tRNA_His_CAC_elongated + 16 H_charged_in_tRNA_His_CAU_elongated + 4 I_charged_in_tRNA_Ile_AUA_elongated + 2 I_charged_in_tRNA_Ile_AUC_elongated + 20 I_charged_in_tRNA_Ile_AUU_elongated + 30 K_charged_in_tRNA_Lys_AAA_elongated + 2 K_charged_in_tRNA_Lys_AAG_elongated + 2 L_charged_in_tRNA_Leu_CUA_elongated + 3 L_charged_in_tRNA_Leu_CUC_elongated + 5 L_charged_in_tRNA_Leu_CUG_elongated + 8 L_charged_in_tRNA_Leu_CUU_elongated + 7 L_charged_in_tRNA_Leu_UUA_elongated + 11 L_charged_in_tRNA_Leu_UUG_elongated + 18 charged_in_tRNA_Met_AUG_elongated + N_charged_in_tRNA_Asn_AAC_elongated + 28 N_charged_in_tRNA_Asn_AAU_elongated + 7 P_charged_in_tRNA_Pro_CCA_elongated + 2 P_charged_in_tRNA_Pro_CCC_elongated + P_charged_in_tRNA_Pro_CCG_elongated + 5 P_charged_in_tRNA_Pro_CCU_elongated + 9 Q_charged_in_tRNA_Gln_CAA_elongated + 4 Q_charged_in_tRNA_Gln_CAG_elongated + 7 R_charged_in_tRNA_Arg_AGA_elongated + 3 R_charged_in_tRNA_Arg_CGA_elongated + R_charged_in_tRNA_Arg_CGC_elongated + 6 R_charged_in_tRNA_Arg_CGU_elongated + 4 S_charged_in_tRNA_Ser_AGU_elongated + 9 S_charged_in_tRNA_Ser_UCA_elongated + 2 S_charged_in_tRNA_Ser_UCC_elongated + 3 S_charged_in_tRNA_Ser_UCG_elongated + 9 S_charged_in_tRNA_Ser_UCU_elongated + 3 T_charged_in_tRNA_Thr_ACA_elongated + 5 T_charged_in_tRNA_Thr_ACC_elongated + 2 T_charged_in_tRNA_Thr_ACG_elongated + 6 T_charged_in_tRNA_Thr_ACU_elongated + 3 V_charged_in_tRNA_Val_GUA_elongated + 2 V_charged_in_tRNA_Val_GUC_elongated + 3 V_charged_in_tRNA_Val_GUG_elongated + 11 V_charged_in_tRNA_Val_GUU_elongated + 10 W_charged_in_tRNA_Trp_UGG_elongated + 2 Y_charged_in_tRNA_Tyr_UAC_elongated + 23 Y_charged_in_tRNA_Tyr_UAU_elongated + TU1G1R_2108_llmg_1738_initiated => 452 H2O + TU1G1R_2108_llmg_1738_elongated | cytosol | - | ribosome_70S_c | -
R_translation_termination_TU1G1R_2108_llmg_1738 | H2O + GTP C10H12N5O14P3 + TU1G1R_2108_llmg_1738_elongated => H+ + Phosphate + GDP C10H12N5O11P2 + llmg_1738_nascent | cytosol | - | RFRrf_UAA_UAG_Enzyme_c | -
R_translation_elongation_TU1G1R_2128_llmg_1753 | 5 A_charged_in_tRNA_Ala_GCA_elongated + 2 A_charged_in_tRNA_Ala_GCC_elongated + 2 A_charged_in_tRNA_Ala_GCG_elongated + 4 A_charged_in_tRNA_Ala_GCU_elongated + C_charged_in_tRNA_Cys_UGC_elongated + 5 D_charged_in_tRNA_Asp_GAC_elongated + 6 D_charged_in_tRNA_Asp_GAU_elongated + 20 E_charged_in_tRNA_Glu_GAA_elongated + 4 E_charged_in_tRNA_Glu_GAG_elongated + 2 F_charged_in_tRNA_Phe_UUC_elongated + 11 F_charged_in_tRNA_Phe_UUU_elongated + 7 G_charged_in_tRNA_Gly_GGA_elongated + 3 G_charged_in_tRNA_Gly_GGG_elongated + 9 G_charged_in_tRNA_Gly_GGU_elongated + 2 H_charged_in_tRNA_His_CAC_elongated + 4 H_charged_in_tRNA_His_CAU_elongated + I_charged_in_tRNA_Ile_AUA_elongated + I_charged_in_tRNA_Ile_AUC_elongated + 9 I_charged_in_tRNA_Ile_AUU_elongated + 18 K_charged_in_tRNA_Lys_AAA_elongated + 3 K_charged_in_tRNA_Lys_AAG_elongated + 2 L_charged_in_tRNA_Leu_CUA_elongated + 3 L_charged_in_tRNA_Leu_CUC_elongated + L_charged_in_tRNA_Leu_CUG_elongated + 8 L_charged_in_tRNA_Leu_CUU_elongated + 8 L_charged_in_tRNA_Leu_UUA_elongated + 4 L_charged_in_tRNA_Leu_UUG_elongated + 3 charged_in_tRNA_Met_AUG_elongated + 4 N_charged_in_tRNA_Asn_AAC_elongated + 8 N_charged_in_tRNA_Asn_AAU_elongated + 2 P_charged_in_tRNA_Pro_CCA_elongated + 2 P_charged_in_tRNA_Pro_CCU_elongated + 7 Q_charged_in_tRNA_Gln_CAA_elongated + 2 R_charged_in_tRNA_Arg_CGA_elongated + 3 R_charged_in_tRNA_Arg_CGC_elongated + 3 R_charged_in_tRNA_Arg_CGG_elongated + 4 R_charged_in_tRNA_Arg_CGU_elongated + 2 S_charged_in_tRNA_Ser_AGC_elongated + 5 S_charged_in_tRNA_Ser_UCA_elongated + S_charged_in_tRNA_Ser_UCC_elongated + 6 S_charged_in_tRNA_Ser_UCU_elongated + 8 T_charged_in_tRNA_Thr_ACA_elongated + T_charged_in_tRNA_Thr_ACG_elongated + T_charged_in_tRNA_Thr_ACU_elongated + 2 V_charged_in_tRNA_Val_GUA_elongated + 2 V_charged_in_tRNA_Val_GUC_elongated + 3 V_charged_in_tRNA_Val_GUG_elongated + 8 V_charged_in_tRNA_Val_GUU_elongated + 2 Y_charged_in_tRNA_Tyr_UAC_elongated + 6 Y_charged_in_tRNA_Tyr_UAU_elongated + TU1G1R_2128_llmg_1753_initiated => 230 H2O + TU1G1R_2128_llmg_1753_elongated | cytosol | - | ribosome_70S_c | -
R_translation_termination_TU1G1R_2128_llmg_1753 | H2O + GTP C10H12N5O14P3 + TU1G1R_2128_llmg_1753_elongated => H+ + Phosphate + GDP C10H12N5O11P2 + llmg_1753_nascent | cytosol | - | RFRrf_UAA_UAG_Enzyme_c | -
R_translation_elongation_TU1G1R_2130_llmg_1757 | 18 A_charged_in_tRNA_Ala_GCA_elongated + 8 A_charged_in_tRNA_Ala_GCC_elongated + 6 A_charged_in_tRNA_Ala_GCG_elongated + 19 A_charged_in_tRNA_Ala_GCU_elongated + C_charged_in_tRNA_Cys_UGC_elongated + 5 C_charged_in_tRNA_Cys_UGU_elongated + 5 D_charged_in_tRNA_Asp_GAC_elongated + 14 D_charged_in_tRNA_Asp_GAU_elongated + 21 E_charged_in_tRNA_Glu_GAA_elongated + 3 E_charged_in_tRNA_Glu_GAG_elongated + 13 F_charged_in_tRNA_Phe_UUU_elongated + 7 G_charged_in_tRNA_Gly_GGA_elongated + 6 G_charged_in_tRNA_Gly_GGC_elongated + 10 G_charged_in_tRNA_Gly_GGG_elongated + 7 G_charged_in_tRNA_Gly_GGU_elongated + 3 H_charged_in_tRNA_His_CAU_elongated + 2 I_charged_in_tRNA_Ile_AUA_elongated + 2 I_charged_in_tRNA_Ile_AUC_elongated + 31 I_charged_in_tRNA_Ile_AUU_elongated + 27 K_charged_in_tRNA_Lys_AAA_elongated + 5 K_charged_in_tRNA_Lys_AAG_elongated + 2 L_charged_in_tRNA_Leu_CUA_elongated + 2 L_charged_in_tRNA_Leu_CUC_elongated + 2 L_charged_in_tRNA_Leu_CUG_elongated + 7 L_charged_in_tRNA_Leu_CUU_elongated + 15 L_charged_in_tRNA_Leu_UUA_elongated + 10 L_charged_in_tRNA_Leu_UUG_elongated + 7 charged_in_tRNA_Met_AUG_elongated + 4 N_charged_in_tRNA_Asn_AAC_elongated + 16 N_charged_in_tRNA_Asn_AAU_elongated + 6 P_charged_in_tRNA_Pro_CCA_elongated + P_charged_in_tRNA_Pro_CCG_elongated + P_charged_in_tRNA_Pro_CCU_elongated + 13 Q_charged_in_tRNA_Gln_CAA_elongated + 6 Q_charged_in_tRNA_Gln_CAG_elongated + R_charged_in_tRNA_Arg_CGA_elongated + 2 R_charged_in_tRNA_Arg_CGG_elongated + R_charged_in_tRNA_Arg_CGU_elongated + 6 S_charged_in_tRNA_Ser_AGU_elongated + 8 S_charged_in_tRNA_Ser_UCA_elongated + 2 S_charged_in_tRNA_Ser_UCC_elongated + 3 S_charged_in_tRNA_Ser_UCG_elongated + 2 S_charged_in_tRNA_Ser_UCU_elongated + 15 T_charged_in_tRNA_Thr_ACA_elongated + 4 T_charged_in_tRNA_Thr_ACC_elongated + 5 T_charged_in_tRNA_Thr_ACG_elongated + 5 T_charged_in_tRNA_Thr_ACU_elongated + 3 V_charged_in_tRNA_Val_GUA_elongated + 4 V_charged_in_tRNA_Val_GUC_elongated + 7 V_charged_in_tRNA_Val_GUG_elongated + 12 V_charged_in_tRNA_Val_GUU_elongated + 2 W_charged_in_tRNA_Trp_UGG_elongated + 8 Y_charged_in_tRNA_Tyr_UAU_elongated + TU1G1R_2130_llmg_1757_initiated => 395 H2O + TU1G1R_2130_llmg_1757_elongated | cytosol | - | ribosome_70S_c | -
R_translation_termination_TU1G1R_2130_llmg_1757 | H2O + GTP C10H12N5O14P3 + TU1G1R_2130_llmg_1757_elongated => H+ + Phosphate + GDP C10H12N5O11P2 + llmg_1757_nascent | cytosol | - | RFRrf_UAA_UAG_Enzyme_c | -
R_translation_elongation_TU1G1R_2130_llmg_1758 | 12 A_charged_in_tRNA_Ala_GCA_elongated + 4 A_charged_in_tRNA_Ala_GCC_elongated + 4 A_charged_in_tRNA_Ala_GCG_elongated + 8 A_charged_in_tRNA_Ala_GCU_elongated + 2 C_charged_in_tRNA_Cys_UGC_elongated + C_charged_in_tRNA_Cys_UGU_elongated + 5 D_charged_in_tRNA_Asp_GAC_elongated + 13 D_charged_in_tRNA_Asp_GAU_elongated + 17 E_charged_in_tRNA_Glu_GAA_elongated + 3 F_charged_in_tRNA_Phe_UUC_elongated + 17 F_charged_in_tRNA_Phe_UUU_elongated + 8 G_charged_in_tRNA_Gly_GGA_elongated + 4 G_charged_in_tRNA_Gly_GGC_elongated + 2 G_charged_in_tRNA_Gly_GGG_elongated + 6 G_charged_in_tRNA_Gly_GGU_elongated + 5 H_charged_in_tRNA_His_CAU_elongated + 3 I_charged_in_tRNA_Ile_AUA_elongated + 3 I_charged_in_tRNA_Ile_AUC_elongated + 19 I_charged_in_tRNA_Ile_AUU_elongated + 17 K_charged_in_tRNA_Lys_AAA_elongated + 3 K_charged_in_tRNA_Lys_AAG_elongated + L_charged_in_tRNA_Leu_CUA_elongated + L_charged_in_tRNA_Leu_CUC_elongated + 3 L_charged_in_tRNA_Leu_CUG_elongated + 6 L_charged_in_tRNA_Leu_CUU_elongated + 16 L_charged_in_tRNA_Leu_UUA_elongated + 6 L_charged_in_tRNA_Leu_UUG_elongated + 7 charged_in_tRNA_Met_AUG_elongated + 2 N_charged_in_tRNA_Asn_AAC_elongated + 22 N_charged_in_tRNA_Asn_AAU_elongated + 5 P_charged_in_tRNA_Pro_CCA_elongated + P_charged_in_tRNA_Pro_CCC_elongated + 2 P_charged_in_tRNA_Pro_CCG_elongated + 2 P_charged_in_tRNA_Pro_CCU_elongated + 13 Q_charged_in_tRNA_Gln_CAA_elongated + 2 Q_charged_in_tRNA_Gln_CAG_elongated + 2 R_charged_in_tRNA_Arg_AGA_elongated + 5 R_charged_in_tRNA_Arg_CGA_elongated + R_charged_in_tRNA_Arg_CGC_elongated + 3 S_charged_in_tRNA_Ser_AGC_elongated + 9 S_charged_in_tRNA_Ser_AGU_elongated + 9 S_charged_in_tRNA_Ser_UCA_elongated + 2 S_charged_in_tRNA_Ser_UCC_elongated + 3 S_charged_in_tRNA_Ser_UCG_elongated + 2 S_charged_in_tRNA_Ser_UCU_elongated + 7 T_charged_in_tRNA_Thr_ACA_elongated + 2 T_charged_in_tRNA_Thr_ACC_elongated + T_charged_in_tRNA_Thr_ACG_elongated + 4 T_charged_in_tRNA_Thr_ACU_elongated + 5 V_charged_in_tRNA_Val_GUA_elongated + 4 V_charged_in_tRNA_Val_GUC_elongated + 6 V_charged_in_tRNA_Val_GUG_elongated + 9 V_charged_in_tRNA_Val_GUU_elongated + 2 W_charged_in_tRNA_Trp_UGG_elongated + 2 Y_charged_in_tRNA_Tyr_UAC_elongated + 16 Y_charged_in_tRNA_Tyr_UAU_elongated + TU1G1R_2130_llmg_1758_initiated => 339 H2O + TU1G1R_2130_llmg_1758_elongated | cytosol | - | ribosome_70S_c | -
R_translation_termination_TU1G1R_2130_llmg_1758 | H2O + GTP C10H12N5O14P3 + TU1G1R_2130_llmg_1758_elongated => H+ + Phosphate + GDP C10H12N5O11P2 + llmg_1758_nascent | cytosol | - | RFRrf_UAA_UAG_Enzyme_c | -
R_translation_elongation_TU1G1R_2138_llmg_1764 | 13 A_charged_in_tRNA_Ala_GCA_elongated + 6 A_charged_in_tRNA_Ala_GCC_elongated + 6 A_charged_in_tRNA_Ala_GCG_elongated + 15 A_charged_in_tRNA_Ala_GCU_elongated + C_charged_in_tRNA_Cys_UGC_elongated + 11 D_charged_in_tRNA_Asp_GAC_elongated + 32 D_charged_in_tRNA_Asp_GAU_elongated + 54 E_charged_in_tRNA_Glu_GAA_elongated + 6 E_charged_in_tRNA_Glu_GAG_elongated + 12 F_charged_in_tRNA_Phe_UUC_elongated + 24 F_charged_in_tRNA_Phe_UUU_elongated + 20 G_charged_in_tRNA_Gly_GGA_elongated + 7 G_charged_in_tRNA_Gly_GGC_elongated + 3 G_charged_in_tRNA_Gly_GGG_elongated + 15 G_charged_in_tRNA_Gly_GGU_elongated + H_charged_in_tRNA_His_CAC_elongated + 12 H_charged_in_tRNA_His_CAU_elongated + 7 I_charged_in_tRNA_Ile_AUC_elongated + 32 I_charged_in_tRNA_Ile_AUU_elongated + 43 K_charged_in_tRNA_Lys_AAA_elongated + 5 K_charged_in_tRNA_Lys_AAG_elongated + 3 L_charged_in_tRNA_Leu_CUA_elongated + 2 L_charged_in_tRNA_Leu_CUC_elongated + 13 L_charged_in_tRNA_Leu_CUU_elongated + 13 L_charged_in_tRNA_Leu_UUA_elongated + 35 L_charged_in_tRNA_Leu_UUG_elongated + 20 charged_in_tRNA_Met_AUG_elongated + 4 N_charged_in_tRNA_Asn_AAC_elongated + 23 N_charged_in_tRNA_Asn_AAU_elongated + 14 P_charged_in_tRNA_Pro_CCA_elongated + 16 P_charged_in_tRNA_Pro_CCU_elongated + 17 Q_charged_in_tRNA_Gln_CAA_elongated + Q_charged_in_tRNA_Gln_CAG_elongated + 3 R_charged_in_tRNA_Arg_AGA_elongated + 2 R_charged_in_tRNA_Arg_CGA_elongated + R_charged_in_tRNA_Arg_CGC_elongated + 2 R_charged_in_tRNA_Arg_CGG_elongated + 15 R_charged_in_tRNA_Arg_CGU_elongated + 5 S_charged_in_tRNA_Ser_AGU_elongated + 13 S_charged_in_tRNA_Ser_UCA_elongated + S_charged_in_tRNA_Ser_UCG_elongated + 13 S_charged_in_tRNA_Ser_UCU_elongated + 14 T_charged_in_tRNA_Thr_ACA_elongated + 3 T_charged_in_tRNA_Thr_ACC_elongated + T_charged_in_tRNA_Thr_ACG_elongated + 15 T_charged_in_tRNA_Thr_ACU_elongated + 8 V_charged_in_tRNA_Val_GUA_elongated + 6 V_charged_in_tRNA_Val_GUC_elongated + 7 V_charged_in_tRNA_Val_GUG_elongated + 22 V_charged_in_tRNA_Val_GUU_elongated + 12 W_charged_in_tRNA_Trp_UGG_elongated + 8 Y_charged_in_tRNA_Tyr_UAC_elongated + 24 Y_charged_in_tRNA_Tyr_UAU_elongated + TU1G1R_2138_llmg_1764_initiated => 661 H2O + TU1G1R_2138_llmg_1764_elongated | cytosol | - | ribosome_70S_c | -
R_translation_termination_TU1G1R_2138_llmg_1764 | H2O + GTP C10H12N5O14P3 + TU1G1R_2138_llmg_1764_elongated => H+ + Phosphate + GDP C10H12N5O11P2 + llmg_1764_nascent | cytosol | - | RFRrf_UAA_UAG_Enzyme_c | -
R_translation_elongation_TU1G1R_2148_llmg_1770 | 19 A_charged_in_tRNA_Ala_GCA_elongated + 9 A_charged_in_tRNA_Ala_GCC_elongated + 7 A_charged_in_tRNA_Ala_GCG_elongated + 16 A_charged_in_tRNA_Ala_GCU_elongated + C_charged_in_tRNA_Cys_UGC_elongated + C_charged_in_tRNA_Cys_UGU_elongated + 3 D_charged_in_tRNA_Asp_GAC_elongated + 22 D_charged_in_tRNA_Asp_GAU_elongated + 35 E_charged_in_tRNA_Glu_GAA_elongated + 7 E_charged_in_tRNA_Glu_GAG_elongated + 15 F_charged_in_tRNA_Phe_UUU_elongated + 14 G_charged_in_tRNA_Gly_GGA_elongated + 10 G_charged_in_tRNA_Gly_GGC_elongated + 8 G_charged_in_tRNA_Gly_GGG_elongated + 11 G_charged_in_tRNA_Gly_GGU_elongated + H_charged_in_tRNA_His_CAC_elongated + 5 H_charged_in_tRNA_His_CAU_elongated + 5 I_charged_in_tRNA_Ile_AUA_elongated + 8 I_charged_in_tRNA_Ile_AUC_elongated + 33 I_charged_in_tRNA_Ile_AUU_elongated + 37 K_charged_in_tRNA_Lys_AAA_elongated + 6 K_charged_in_tRNA_Lys_AAG_elongated + 8 L_charged_in_tRNA_Leu_CUA_elongated + 2 L_charged_in_tRNA_Leu_CUC_elongated + L_charged_in_tRNA_Leu_CUG_elongated + 15 L_charged_in_tRNA_Leu_CUU_elongated + 23 L_charged_in_tRNA_Leu_UUA_elongated + 13 L_charged_in_tRNA_Leu_UUG_elongated + 6 charged_in_tRNA_Met_AUG_elongated + 6 N_charged_in_tRNA_Asn_AAC_elongated + 27 N_charged_in_tRNA_Asn_AAU_elongated + 12 P_charged_in_tRNA_Pro_CCA_elongated + P_charged_in_tRNA_Pro_CCC_elongated + 5 P_charged_in_tRNA_Pro_CCU_elongated + 12 Q_charged_in_tRNA_Gln_CAA_elongated + 6 Q_charged_in_tRNA_Gln_CAG_elongated + 5 R_charged_in_tRNA_Arg_AGA_elongated + 4 R_charged_in_tRNA_Arg_CGA_elongated + 4 R_charged_in_tRNA_Arg_CGC_elongated + R_charged_in_tRNA_Arg_CGG_elongated + 8 R_charged_in_tRNA_Arg_CGU_elongated + 5 S_charged_in_tRNA_Ser_AGC_elongated + 9 S_charged_in_tRNA_Ser_AGU_elongated + 10 S_charged_in_tRNA_Ser_UCA_elongated + 3 S_charged_in_tRNA_Ser_UCG_elongated + 10 S_charged_in_tRNA_Ser_UCU_elongated + 6 T_charged_in_tRNA_Thr_ACA_elongated + 5 T_charged_in_tRNA_Thr_ACC_elongated + 5 T_charged_in_tRNA_Thr_ACG_elongated + 3 T_charged_in_tRNA_Thr_ACU_elongated + 6 V_charged_in_tRNA_Val_GUA_elongated + 8 V_charged_in_tRNA_Val_GUC_elongated + 8 V_charged_in_tRNA_Val_GUG_elongated + 19 V_charged_in_tRNA_Val_GUU_elongated + W_charged_in_tRNA_Trp_UGG_elongated + 6 Y_charged_in_tRNA_Tyr_UAC_elongated + 10 Y_charged_in_tRNA_Tyr_UAU_elongated + TU1G1R_2148_llmg_1770_initiated => 546 H2O + TU1G1R_2148_llmg_1770_elongated | cytosol | - | ribosome_70S_c | -
R_translation_termination_TU1G1R_2148_llmg_1770 | H2O + GTP C10H12N5O14P3 + TU1G1R_2148_llmg_1770_elongated => H+ + Phosphate + GDP C10H12N5O11P2 + llmg_1770_nascent | cytosol | - | RFRrf_UAA_UAG_Enzyme_c | -
R_translation_elongation_TU1G1R_2162_llmg_1787 | 15 A_charged_in_tRNA_Ala_GCA_elongated + 3 A_charged_in_tRNA_Ala_GCC_elongated + 4 A_charged_in_tRNA_Ala_GCG_elongated + 12 A_charged_in_tRNA_Ala_GCU_elongated + C_charged_in_tRNA_Cys_UGC_elongated + 8 D_charged_in_tRNA_Asp_GAC_elongated + 14 D_charged_in_tRNA_Asp_GAU_elongated + 14 E_charged_in_tRNA_Glu_GAA_elongated + E_charged_in_tRNA_Glu_GAG_elongated + 2 F_charged_in_tRNA_Phe_UUC_elongated + 11 F_charged_in_tRNA_Phe_UUU_elongated + 7 G_charged_in_tRNA_Gly_GGA_elongated + 6 G_charged_in_tRNA_Gly_GGC_elongated + 4 G_charged_in_tRNA_Gly_GGG_elongated + 9 G_charged_in_tRNA_Gly_GGU_elongated + 3 H_charged_in_tRNA_His_CAU_elongated + 4 I_charged_in_tRNA_Ile_AUA_elongated + 2 I_charged_in_tRNA_Ile_AUC_elongated + 19 I_charged_in_tRNA_Ile_AUU_elongated + 13 K_charged_in_tRNA_Lys_AAA_elongated + 4 K_charged_in_tRNA_Lys_AAG_elongated + L_charged_in_tRNA_Leu_CUA_elongated + 4 L_charged_in_tRNA_Leu_CUC_elongated + L_charged_in_tRNA_Leu_CUG_elongated + 6 L_charged_in_tRNA_Leu_CUU_elongated + 7 L_charged_in_tRNA_Leu_UUA_elongated + 8 L_charged_in_tRNA_Leu_UUG_elongated + 7 charged_in_tRNA_Met_AUG_elongated + 3 N_charged_in_tRNA_Asn_AAC_elongated + 12 N_charged_in_tRNA_Asn_AAU_elongated + 3 P_charged_in_tRNA_Pro_CCA_elongated + P_charged_in_tRNA_Pro_CCC_elongated + 4 P_charged_in_tRNA_Pro_CCU_elongated + 11 Q_charged_in_tRNA_Gln_CAA_elongated + 2 Q_charged_in_tRNA_Gln_CAG_elongated + R_charged_in_tRNA_Arg_AGA_elongated + R_charged_in_tRNA_Arg_AGG_elongated + 3 R_charged_in_tRNA_Arg_CGA_elongated + 2 R_charged_in_tRNA_Arg_CGC_elongated + R_charged_in_tRNA_Arg_CGG_elongated + 2 R_charged_in_tRNA_Arg_CGU_elongated + S_charged_in_tRNA_Ser_AGC_elongated + 7 S_charged_in_tRNA_Ser_AGU_elongated + 15 S_charged_in_tRNA_Ser_UCA_elongated + S_charged_in_tRNA_Ser_UCC_elongated + S_charged_in_tRNA_Ser_UCG_elongated + 6 S_charged_in_tRNA_Ser_UCU_elongated + 11 T_charged_in_tRNA_Thr_ACA_elongated + 3 T_charged_in_tRNA_Thr_ACC_elongated + 2 T_charged_in_tRNA_Thr_ACG_elongated + 7 T_charged_in_tRNA_Thr_ACU_elongated + 9 V_charged_in_tRNA_Val_GUA_elongated + 3 V_charged_in_tRNA_Val_GUC_elongated + 3 V_charged_in_tRNA_Val_GUG_elongated + 7 V_charged_in_tRNA_Val_GUU_elongated + 3 W_charged_in_tRNA_Trp_UGG_elongated + 4 Y_charged_in_tRNA_Tyr_UAC_elongated + 5 Y_charged_in_tRNA_Tyr_UAU_elongated + TU1G1R_2162_llmg_1787_initiated => 324 H2O + TU1G1R_2162_llmg_1787_elongated | cytosol | - | ribosome_70S_c | -
R_translation_termination_TU1G1R_2162_llmg_1787 | H2O + GTP C10H12N5O14P3 + TU1G1R_2162_llmg_1787_elongated => H+ + Phosphate + GDP C10H12N5O11P2 + llmg_1787_nascent | cytosol | - | RFRrf_UAA_UAG_Enzyme_c | -